One subsystem of ArabidopsisCoreModel (emilpaulitz/PCM), a genome-scale metabolic model of Arabidopsis thaliana: 6 reactions and 16 genes.

1. Chorismate pyruvate-lyase (amino-accepting), EC 4.1.3.27
   L-Glutamine + Chorismate => H+ + Pyruvate + L-Glutamate + Anthranilate  (chloroplast)
   Genes: (AT1G24807 and ASA2 and AT3G55870) or (AT1G24909 and ASA2 and AT3G55870) or (AT1G24909 and ASA2 and AT3G55870) or (AT1G24909 and ASA2 and AT3G55870) or (ASB1 and ASA2 and AT3G55870) or (AT1G24807 and ASA2 and ASA1) or (AT1G24909 and ASA2 and ASA1) or (AT1G24909 and ASA2 and ASA1) or (AT1G24909 and ASA2 and ASA1) or (ASB1 and ASA2 and ASA1) or (ASA2 and AT3G55870 and AT5G57890) or (ASA2 and ASA1 and AT5G57890)
   Note: GPR curated from Uniprot stating that this enzyme is aheterotetramer, and a phylogenetic tree from an MSA of allgenes from KEGG associated to this reaction to find out whichof the genes not manually curated in Uniprot is an isoform ofwhich manually curated subunit.

2. N-(5-Phospho-D-ribosyl)anthranilate:pyrophosphate phosphoribosyl-transferase, EC 2.4.2.18
   Diphosphate, Pyrophosphate + N-(5-Phospho-D-ribosyl)anthranilate <=> 5-Phosphoribosyl 1-pyrophosphate + Anthranilate  (chloroplast)
   Genes: TRP1

3. N-(5-Phospho-beta-D-ribosyl)anthranilate ketol-isomerase, EC 5.3.1.24
   3 H+ + N-(5-Phospho-D-ribosyl)anthranilate => 1-(2-Carboxyphenylamino)-1-deoxy-D-ribulose 5-phosphate  (chloroplast)
   Genes: PAI1 or PAI3 or PAI2

4. 1-(2-Carboxyphenylamino)-1-deoxy-D-ribulose-5-phosphate carboxy-lyase(cyclizing), EC 4.1.1.48
   1-(2-Carboxyphenylamino)-1-deoxy-D-ribulose 5-phosphate => H2O + CO2 + Indoleglycerol phosphate  (chloroplast)
   Genes: AT2G04400 or AT5G48220

5. (1S,2R)-1-C-(indol-3-yl)glycerol 3-phosphate D-glyceraldehyde-3-phosphate-lyase, EC 4.2.1.20, 4.1.2.8
   Indoleglycerol phosphate <=> 2 H+ + D-Glyceraldehyde 3-phosphate + Indole  (chloroplast)
   Genes: (TSA1 and TSB2) or (TSA1 and TSB1)

6. L-serine hydro-lyase (adding indole; L-tryptophan-forming), EC 4.2.1.20
   L-Serine + Indole => H2O + L-Tryptophan  (chloroplast)
   Genes: (TSA1 and TSB2) or (TSA1 and TSB1)

Genes: TSA1, TSB2, TSB1, AT1G24807, ASA2, AT3G55870, AT1G24909, ASB1, ASA1, AT5G57890, TRP1, AT2G04400, AT5G48220, PAI1, PAI3, PAI2

Subsystem: Phenylalanine, tyrosine and tryptophan biosynthesis,MetaCyc:L-tryptophan biosynthesis